306537.10 (emmamglass/PATHGENN): Glucosinolate biosynthesis
Organism: Corynebacterium jeikeium K411
6 reactions and 1 gene.
The model file names no subsystems; reactions are grouped by the subsystem or pathway that their identifiers have in BiGG, VMH, KEGG or MetaCyc, so a group may be only a fragment of its pathway.
Gene identifiers with a prefix, such as cjk:jk1221, appear to be sequence matches in KEGG and can belong to other species.

1. 2-(2'-methylthio)ethylmalate hydroxymutase (rxn13975_c), EC 5.4.4.-
   2-(2'-Methylthio)ethylmalate <-> 3-(2'-Methylthio)ethylmalate  (cytosol)
   Genes: cjk:jk1221

2. 2-(3'-methylthio)heptylmalate hydroxymutase (rxn14156_c), EC 5.4.4.-
   2-(7'-Methylthio)heptylmalate <-> 3-(7'-Methylthio)heptylmalate  (cytosol)
   Genes: cjk:jk1221

3. 2-(3'-methylthio)butylmalate hydroxymutase (rxn14059_c), EC 5.4.4.-
   2-(4'-Methylthio)butylmalate <-> 3-(4'-Methylthio)butylmalate  (cytosol)
   Genes: cjk:jk1221

4. 2-(3'-methylthio)pentylmalate hydroxymutase (rxn14278_c), EC 5.4.4.-
   2-(5'-Methylthio)pentylmalate <-> 3-(5'-Methylthio)pentylmalate  (cytosol)
   Genes: cjk:jk1221

5. 2-(3'-methylthio)hexylmalate hydroxymutase (rxn13995_c), EC 5.4.4.-
   2-(6'-Methylthio)hexylmalate <-> 3-(6'-Methylthio)hexylmalate  (cytosol)
   Genes: cjk:jk1221

6. 2-(3'-methylthio)propylmalate hydroxymutase (rxn14248_c), EC 5.4.4.-
   2-(3'-Methylthio)propylmalate <-> 3-(3'-Methylthio)propylmalate  (cytosol)
   Genes: cjk:jk1221